One subsystem of 2018038.0 (lanl/friendlyNets), a genome-scale metabolic model of Collinsella sp. TF06-26: 10 reactions and 17 genes.
The model file names no subsystems; reactions are grouped by the subsystem or pathway that their identifiers have in BiGG, VMH, KEGG or MetaCyc, so a group may be only a fragment of its pathway.

1. ATP:D-ribose 5-phosphotransferase, EC 2.7.1.15
   ATP + D-Ribose → ADP + H+ + ribose-5-phosphate  (cytosol)
   Genes: WP_089573481.1

2. D-ribose-5-phosphate aldose-ketose-isomerase, EC 5.3.1.6
   ribose-5-phosphate ⇌ D-Ribulose5-phosphate  (cytosol)
   Genes: WP_089571605.1

3. D-Ribulose-5-phosphate 3-epimerase, EC 5.1.3.1
   D-Ribulose5-phosphate ⇌ D-Xylulose5-phosphate  (cytosol)
   Genes: WP_089571929.1

4. D-Xylulose 5-phosphate D-glyceraldehyde-3-phosphate-lyase (adding phosphate; acetyl-phosphate-forming), EC 4.1.2.22, 4.1.2.9
   Phosphate + D-Xylulose5-phosphate → H2O + Glyceraldehyde3-phosphate + Acetylphosphate  (cytosol)
   Genes: WP_089573628.1

5. 2-dehydro-3-deoxy-D-gluconate-6-phosphate D-glyceraldehyde-3-phosphate-lyase, EC 4.1.2.-, 4.1.2.14
   2-Keto-3-deoxy-6-phosphogluconate ⇌ Pyruvate + Glyceraldehyde3-phosphate  (cytosol)
   Genes: WP_089573205.1 or WP_089573578.1

6. sedoheptulose-7-phosphate:D-glyceraldehyde-3-phosphate glyceronetransferase, EC 2.2.1.2
   Sedoheptulose7-phosphate + Glyceraldehyde3-phosphate ⇌ D-fructose-6-phosphate + D-Erythrose4-phosphate  (cytosol)
   Genes: WP_168170433.1 or WP_089573146.1 or WP_006235616.1

7. Sedoheptulose-7-phosphate:D-glyceraldehyde-3-phosphate glycolaldehyde transferase, EC 2.2.1.1
   Glyceraldehyde3-phosphate + Sedoheptulose7-phosphate ⇌ ribose-5-phosphate + D-Xylulose5-phosphate  (cytosol)
   Genes: WP_199408789.1 or WP_089572236.1 or WP_089573497.1 or WP_089572234.1 or WP_089573498.1 or WP_089573541.1

8. ATP:D-ribose-5-phosphate diphosphotransferase, EC 2.7.6.1
   ATP + ribose-5-phosphate ⇌ AMP + H+ + PRPP  (cytosol)
   Genes: WP_089573682.1

9. ATP:2-dehydro-3-deoxy-D-gluconate 6-phosphotransferase, EC 2.7.1.178, 2.7.1.45
   ATP + 2-keto-3-deoxygluconate → ADP + H+ + 2-Keto-3-deoxy-6-phosphogluconate  (cytosol)
   Genes: WP_089573204.1

10. Deoxyribokinase, EC 2.7.1.15
   deoxyribose-5-phosphate + ADP + H+ ⇌ Thyminose + ATP  (cytosol)
   Genes: WP_089573481.1

Subsystem: Pentose phosphate pathway